# Biosynthesis of cofactors - Schaalia odontolytica
KEGG pathway soo01240
Organism: Schaalia odontolytica (Prokaryotes > Bacteria > Actinomycetota > Schaalia)
Genes are placed on KEGG's reference pathway by orthology. The organism may not use every step.
Class: Pathway map

[Coenzyme A biosynthesis, pantothenate => CoA (module M00120, complete in this genome)]
Step 1: Pantothenate => D-4'-Phosphopantothenate. ATP + Pantothenate <=> ADP + D-4'-Phosphopantothenate (R03018, EC 2.7.1.33). Catalysed by type I pantothenate kinase: FBF35_08535.
Step 2: D-4'-Phosphopantothenate => (R)-4'-Phosphopantothenoyl-L-cysteine. CTP + D-4'-Phosphopantothenate + L-Cysteine <=> CMP + Diphosphate + (R)-4'-Phosphopantothenoyl-L-cysteine (R04231, EC 6.3.2.5). Catalysed by phosphopantothenoylcysteine decarboxylase / phosphopantothenate---cysteine ligase: coaBC (FBF35_05275).
Step 3: (R)-4'-Phosphopantothenoyl-L-cysteine => Pantetheine 4'-phosphate. (R)-4'-Phosphopantothenoyl-L-cysteine <=> Pantetheine 4'-phosphate + CO2 (R03269, EC 4.1.1.36). Catalysed by phosphopantothenoylcysteine decarboxylase / phosphopantothenate---cysteine ligase: coaBC.
Step 4: Pantetheine 4'-phosphate => Dephospho-CoA. ATP + Pantetheine 4'-phosphate <=> Diphosphate + Dephospho-CoA (R03035, EC 2.7.7.3). Catalysed by pantetheine-phosphate adenylyltransferase: coaD (FBF35_06395).
Step 5: Dephospho-CoA => CoA. ATP + Dephospho-CoA <=> ADP + CoA (R00130, EC 2.7.1.24). Catalysed by dephospho-CoA kinase: FBF35_05585.

[Adenine ribonucleotide biosynthesis, IMP => ADP,ATP (module M00049, complete in this genome)]
Step 1: IMP => N6-(1,2-Dicarboxyethyl)-AMP. GTP + IMP + L-Aspartate <=> GDP + Orthophosphate + N6-(1,2-Dicarboxyethyl)-AMP (R01135, EC 6.3.4.4). Catalysed by adenylosuccinate synthase: FBF35_01365.
Step 2: N6-(1,2-Dicarboxyethyl)-AMP => AMP. N6-(1,2-Dicarboxyethyl)-AMP <=> Fumarate + AMP (R01083, EC 4.3.2.2). Catalysed by adenylosuccinate lyase: purB (FBF35_09995).
Step 3: AMP => ADP. ATP + AMP <=> 2 ADP (R00127, EC 2.7.4.3). Catalysed by adenylate kinase: FBF35_08640.
Step 4: ADP => ATP. ATP + NDP <=> ADP + Nucleoside triphosphate (R00331, EC 2.7.4.6). Catalysed by nucleoside-diphosphate kinase: FBF35_06165.

[Lipoic acid biosynthesis, plants and bacteria, octanoyl-ACP => dihydrolipoyl-E2/H (module M00881, complete in this genome)]
Step 1: Octanoyl-[acp] => [Lipoyl-carrier protein E2]-N6-octanoyl-L-lysine. Octanoyl-[acp] + Lipoyl-carrier protein E2 <=> [Lipoyl-carrier protein E2]-N6-octanoyl-L-lysine + Acyl-carrier protein (R12427, EC 2.3.1.181). Catalysed by lipoyl(octanoyl) transferase: lipB (FBF35_04825).
Step 2: [Lipoyl-carrier protein E2]-N6-octanoyl-L-lysine => Enzyme N6-(dihydrolipoyl)lysine. [Lipoyl-carrier protein E2]-N6-octanoyl-L-lysine + [Fe-S] cluster scaffold protein carrying a [4Fe-4S]2+ cluster + 2 S-Adenosyl-L-methionine + 2 Reduced [2Fe-2S] ferredoxin + 8 H+ <=> Enzyme N6-(dihydrolipoyl)lysine + [Fe-S] cluster scaffold protein + 2 Hydrogen sulfide + 4 Fe2+ + 2 L-Methionine + 2 5'-Deoxyadenosine + 2 Oxidized [2Fe-2S] ferredoxin (R12423, EC 2.8.1.8). Catalysed by lipoyl synthase: lipA (FBF35_04820).
Step 3: From the substrate of step 1: Octanoyl-[acp] => [Glycine cleavage system H]-N6-octanoyl-L-lysine. Octanoyl-[acp] + Glycine cleavage system H <=> [Glycine cleavage system H]-N6-octanoyl-L-lysine + Acyl-carrier protein (R12428, EC 2.3.1.181). Catalysed by lipoyl(octanoyl) transferase: lipB.
Step 4: [Glycine cleavage system H]-N6-octanoyl-L-lysine => Dihydrolipoylprotein. [Glycine cleavage system H]-N6-octanoyl-L-lysine + [Fe-S] cluster scaffold protein carrying a [4Fe-4S]2+ cluster + 2 S-Adenosyl-L-methionine + 2 Reduced [2Fe-2S] ferredoxin + 8 H+ <=> Dihydrolipoylprotein + [Fe-S] cluster scaffold protein + 2 Hydrogen sulfide + 4 Fe2+ + 2 L-Methionine + 2 5'-Deoxyadenosine + 2 Oxidized [2Fe-2S] ferredoxin (R12424, EC 2.8.1.8). Catalysed by lipoyl synthase: lipA.

[Heme biosynthesis, plants and bacteria, glutamate => heme (module M00121, partly present)]
Step 1: L-Glutamate => L-Glutamyl-tRNA(Glu). tRNA(Glu) + L-Glutamate + ATP <=> L-Glutamyl-tRNA(Glu) + Diphosphate + AMP (R05578, EC 6.1.1.17). Catalysed by glutamyl-tRNA synthetase: FBF35_00980, FBF35_03765.
Step 2: L-Glutamyl-tRNA(Glu) => (S)-4-Amino-5-oxopentanoate. L-Glutamyl-tRNA(Glu) + NADPH + H+ <=> (S)-4-Amino-5-oxopentanoate + tRNA(Glu) + NADP+ (R04109, EC 1.2.1.70). Catalysed by glutamyl-tRNA reductase: FBF35_00160.
Step 3: (S)-4-Amino-5-oxopentanoate => 5-Aminolevulinate. 5-Aminolevulinate <=> (S)-4-Amino-5-oxopentanoate (R02272, EC 5.4.3.8). Catalysed by glutamate-1-semialdehyde 2,1-aminomutase: FBF35_00190.
Step 4: 5-Aminolevulinate => Porphobilinogen. 2 5-Aminolevulinate <=> Porphobilinogen + 2 H2O (R00036, EC 4.2.1.24). Catalysed by porphobilinogen synthase: hemB (FBF35_00185).
Step 5: Porphobilinogen => Hydroxymethylbilane. 4 Porphobilinogen + H2O <=> Hydroxymethylbilane + 4 Ammonia (R00084, EC 2.5.1.61). Catalysed by hydroxymethylbilane synthase: hemC (FBF35_00175).
Step 6: Hydroxymethylbilane => Uroporphyrinogen III. Hydroxymethylbilane <=> Uroporphyrinogen III + H2O (R03165, EC 4.2.1.75). Catalysed by uroporphyrinogen-III synthase: FBF35_00180.
Step 7: Uroporphyrinogen III => Coproporphyrinogen III. Uroporphyrinogen III <=> Coproporphyrinogen III + 4 CO2 (R03197, EC 4.1.1.37). Catalysed by uroporphyrinogen decarboxylase: hemE (FBF35_00165).
Step 8: Coproporphyrinogen III => Protoporphyrinogen IX. Reaction R03220 or R06895. No gene is listed for this step.
Step 9: Protoporphyrinogen IX => Protoporphyrin. Protoporphyrinogen IX + 3 Oxygen <=> Protoporphyrin + 3 Hydrogen peroxide (R03222, EC 1.3.3.4). Catalysed by protoporphyrinogen/coproporphyrinogen III oxidase: FBF35_00170. Alternatively: Protoporphyrinogen IX + 3 Quinone <=> Protoporphyrin + 3 Hydroquinone (R09489, EC 1.3.5.3). Catalysed by menaquinone-dependent protoporphyrinogen oxidase: FBF35_04880.
Step 10: Protoporphyrin => Heme. Protoporphyrin + Fe2+ <=> Heme + 2 H+ (R00310, EC 4.98.1.1). Catalysed by protoporphyrin/coproporphyrin ferrochelatase: FBF35_01240, FBF35_02515.

[Heme biosynthesis, bacteria, glutamyl-tRNA => coproporphyrin III => heme (module M00926, partly present)]
Step 1: L-Glutamyl-tRNA(Glu) => (S)-4-Amino-5-oxopentanoate. Reaction R04109 (FBF35_00160), as in step 2 of module M00121.
Step 2: (S)-4-Amino-5-oxopentanoate => 5-Aminolevulinate. Reaction R02272 (FBF35_00190), as in step 3 of module M00121.
Step 3: 5-Aminolevulinate => Porphobilinogen. Reaction R00036 (hemB), as in step 4 of module M00121.
Step 4: Porphobilinogen => Hydroxymethylbilane. Reaction R00084 (hemC), as in step 5 of module M00121.
Step 5: Hydroxymethylbilane => Uroporphyrinogen III. Reaction R03165 (FBF35_00180), as in step 6 of module M00121.
Step 6: Uroporphyrinogen III => Coproporphyrinogen III. Reaction R03197 (hemE), as in step 7 of module M00121.
Step 7: Coproporphyrinogen III => Coproporphyrin III. Coproporphyrinogen III + 3 Oxygen <=> Coproporphyrin III + 3 Hydrogen peroxide (R04178, EC 1.3.3.15). Catalysed by protoporphyrinogen/coproporphyrinogen III oxidase: FBF35_00170.
Step 8: Coproporphyrin III => Fe-coproporphyrin III. Fe-coproporphyrin III + 2 H+ <=> Coproporphyrin III + Fe2+ (R11329, EC 4.99.1.9). Catalysed by protoporphyrin/coproporphyrin ferrochelatase: FBF35_01240, FBF35_02515.
Step 9: Fe-coproporphyrin III => Heme. Reaction R11522. No gene is listed for this step.

[Menaquinone biosynthesis, chorismate (+ polyprenyl-PP) => menaquinol (module M00116, partly present)]
Step 1: Chorismate <=> Isochorismate (R01717, EC 5.4.4.2). Catalysed by menaquinone-specific isochorismate synthase: FBF35_01880.
Step 2: Isochorismate => 2-Succinyl-5-enolpyruvyl-6-hydroxy-3-cyclohexene-1-carboxylate. Isochorismate + 2-Oxoglutarate <=> 2-Succinyl-5-enolpyruvyl-6-hydroxy-3-cyclohexene-1-carboxylate + CO2 (R08165, EC 2.2.1.9). Catalysed by 2-succinyl-5-enolpyruvyl-6-hydroxy-3-cyclohexene-1-carboxylate synthase: menD (FBF35_01870).
Step 3: 2-Succinyl-5-enolpyruvyl-6-hydroxy-3-cyclohexene-1-carboxylate => (1R,6R)-6-Hydroxy-2-succinylcyclohexa-2,4-diene-1-carboxylate. Reaction R08166. No gene is listed for this step.
Step 4: (1R,6R)-6-Hydroxy-2-succinylcyclohexa-2,4-diene-1-carboxylate => 2-Succinylbenzoate. 2-Succinylbenzoate + H2O <=> (1R,6R)-6-Hydroxy-2-succinylcyclohexa-2,4-diene-1-carboxylate (R04031, EC 4.2.1.113). Catalysed by o-succinylbenzoate synthase: FBF35_01865.
Step 5: 2-Succinylbenzoate => 2-Succinylbenzoyl-CoA. ATP + 2-Succinylbenzoate + CoA <=> AMP + Diphosphate + 2-Succinylbenzoyl-CoA (R04030, EC 6.2.1.26). Catalysed by o-succinylbenzoate---CoA ligase: FBF35_01815.
Step 6: 2-Succinylbenzoyl-CoA => 1,4-Dihydroxy-2-naphthoyl-CoA. 2-Succinylbenzoyl-CoA <=> 1,4-Dihydroxy-2-naphthoyl-CoA + H2O (R07263, EC 4.1.3.36). Catalysed by naphthoate synthase: FBF35_01860.
Step 7: 1,4-Dihydroxy-2-naphthoyl-CoA => 1,4-Dihydroxy-2-naphthoate. Reaction R07262. No gene is listed for this step.
Step 8: 1,4-Dihydroxy-2-naphthoate + all-trans-Polyprenyl diphosphate => Demethylmenaquinol. all-trans-Polyprenyl diphosphate + 1,4-Dihydroxy-2-naphthoate <=> Demethylmenaquinol + Diphosphate + CO2 (R10757, EC 2.5.1.74). Catalysed by 1,4-dihydroxy-2-naphthoate polyprenyltransferase: FBF35_01810.
Step 9: Demethylmenaquinol => Menaquinol. Demethylmenaquinol + S-Adenosyl-L-methionine <=> Menaquinol + S-Adenosyl-L-homocysteine (R09736, EC 2.1.1.163). Catalysed by demethylmenaquinone methyltransferase / 2-methoxy-6-polyprenyl-1,4-benzoquinol methylase: FBF35_01885.

[De novo pyrimidine biosynthesis, glutamine (+ PRPP) => UMP (module M00051, partly present)]
Step 1: L-Glutamine => Carbamoyl phosphate. 2 ATP + L-Glutamine + HCO3- + H2O <=> 2 ADP + Orthophosphate + L-Glutamate + Carbamoyl phosphate (R00575, EC 6.3.5.5). Catalysed by carbamoyl-phosphate synthase large subunit: carB (FBF35_05250); carbamoyl-phosphate synthase small subunit: carA (FBF35_05245).
Step 2: Carbamoyl phosphate => N-Carbamoyl-L-aspartate. Carbamoyl phosphate + L-Aspartate <=> Orthophosphate + N-Carbamoyl-L-aspartate (R01397, EC 2.1.3.2). Catalysed by aspartate carbamoyltransferase catalytic subunit: FBF35_05235.
Step 3: N-Carbamoyl-L-aspartate => (S)-Dihydroorotate. (S)-Dihydroorotate + H2O <=> N-Carbamoyl-L-aspartate (R01993, EC 3.5.2.3). Catalysed by dihydroorotase: FBF35_05240.
Step 4: (S)-Dihydroorotate => Orotate. (S)-Dihydroorotate + Quinone <=> Orotate + Hydroquinone (R01868, EC 1.3.5.2). Catalysed by dihydroorotate dehydrogenase: FBF35_04530.
Step 5: Orotate + 5-Phospho-alpha-D-ribose 1-diphosphate => Orotidine 5'-phosphate. Orotidine 5'-phosphate + Diphosphate <=> Orotate + 5-Phospho-alpha-D-ribose 1-diphosphate (R01870, EC 2.4.2.10). Catalysed by orotate phosphoribosyltransferase: FBF35_09160.
Step 6: Orotidine 5'-phosphate => UMP. Orotidine 5'-phosphate <=> UMP + CO2 (R00965, EC 4.1.1.23). Catalysed by orotidine-5'-phosphate decarboxylase: pyrF (FBF35_05255).

[Pantothenate biosynthesis, valine/L-aspartate => pantothenate (module M00119, partly present)]
Step 1: L-Valine <=> 3-Methyl-2-oxobutanoic acid. L-Valine + 2-Oxoglutarate <=> 3-Methyl-2-oxobutanoic acid + L-Glutamate (R01214, EC 2.6.1.42). Catalysed by branched-chain amino acid aminotransferase: FBF35_03635.
Step 2: 3-Methyl-2-oxobutanoic acid => 2-Dehydropantoate. 5,10-Methylenetetrahydrofolate + 3-Methyl-2-oxobutanoic acid + H2O <=> Tetrahydrofolate + 2-Dehydropantoate (R01226, EC 2.1.2.11). Catalysed by 3-methyl-2-oxobutanoate hydroxymethyltransferase: panB (FBF35_04865).
Step 3: 2-Dehydropantoate => (R)-Pantoate. Reaction R02472. No gene is listed for this step.
Step 4: New starting compound: L-Aspartate => beta-Alanine. L-Aspartate <=> beta-Alanine + CO2 (R00489, EC 4.1.1.11). Catalysed by aspartate 1-decarboxylase: FBF35_09025.
Step 5: (R)-Pantoate + beta-Alanine => Pantothenate. ATP + (R)-Pantoate + beta-Alanine <=> AMP + Diphosphate + Pantothenate (R02473, EC 6.3.2.1). Catalysed by pantoate--beta-alanine ligase: FBF35_09030.

[Molybdenum cofactor biosynthesis, GTP => molybdenum cofactor (module M00880, partly present)]
Step 1: GTP => (8S)-3',8-Cyclo-7,8-dihydroguanosine 5'-triphosphate. GTP + S-Adenosyl-L-methionine + Reduced acceptor <=> (8S)-3',8-Cyclo-7,8-dihydroguanosine 5'-triphosphate + 5'-Deoxyadenosine + L-Methionine + Acceptor (R09394, EC 4.1.99.22). Catalysed by GTP 3',8-cyclase: moaA (FBF35_01040).
Step 2: (8S)-3',8-Cyclo-7,8-dihydroguanosine 5'-triphosphate => Precursor Z. (8S)-3',8-Cyclo-7,8-dihydroguanosine 5'-triphosphate + H2O <=> Precursor Z + Diphosphate (R11372, EC 4.6.1.17). Catalysed by cyclic pyranopterin monophosphate synthase: moaC (FBF35_01030).
Step 3: Precursor Z => Molybdopterin. Precursor Z + 2 Thiocarboxy-[sulfur-carrier protein] <=> Molybdopterin + 2 Sulfur-carrier protein (R09395, EC 2.8.1.12). Catalysed by molybdopterin synthase catalytic subunit: FBF35_01075.
Step 4: Molybdopterin => Adenylated molybdopterin. Reaction R09726. No gene is listed for this step.
Step 5: Adenylated molybdopterin => Molybdoenzyme molybdenum cofactor. Adenylated molybdopterin + Molybdate <=> Molybdoenzyme molybdenum cofactor + AMP + H2O (R09735, EC 2.10.1.1). Catalysed by molybdopterin molybdotransferase: FBF35_01035, FBF35_08860.

[Pyrimidine ribonucleotide biosynthesis, UMP => UDP/UTP,CDP/CTP (module M00052, partly present)]
Step 1: UMP <=> UDP. ATP + UMP <=> ADP + UDP (R00158, EC 2.7.4.22). Catalysed by uridylate kinase: FBF35_04710.
Step 2: UDP <=> UTP. ATP + UDP <=> ADP + UTP (R00156, EC 2.7.4.6). Catalysed by nucleoside-diphosphate kinase: FBF35_06165.
Step 3: UTP => CTP. Reaction R00571 or R00573. No gene is listed for this step.
Step 4: CTP <=> CDP. ATP + CDP <=> ADP + CTP (R00570, EC 2.7.4.6). Catalysed by nucleoside-diphosphate kinase: FBF35_06165.

[C1-unit interconversion, prokaryotes (module M00140, partly present)]
Step 1: Tetrahydrofolate => 5,10-Methylenetetrahydrofolate. 5,10-Methylenetetrahydrofolate + Glycine + H2O <=> Tetrahydrofolate + L-Serine (R00945, EC 2.1.2.1). Catalysed by glycine hydroxymethyltransferase: FBF35_08185.
Step 2: 5,10-Methylenetetrahydrofolate <=> 5,10-Methenyltetrahydrofolate. 5,10-Methylenetetrahydrofolate + NADP+ <=> 5,10-Methenyltetrahydrofolate + NADPH (R01220, EC 1.5.1.5). Catalysed by methylenetetrahydrofolate dehydrogenase (NADP+) / methenyltetrahydrofolate cyclohydrolase: FBF35_08180.
Step 3: 5,10-Methenyltetrahydrofolate <=> 10-Formyltetrahydrofolate. 5,10-Methenyltetrahydrofolate + H2O <=> 10-Formyltetrahydrofolate + H+ (R01655, EC 3.5.4.9). Catalysed by methylenetetrahydrofolate dehydrogenase (NADP+) / methenyltetrahydrofolate cyclohydrolase: FBF35_08180.
Step 4: 10-Formyltetrahydrofolate => Tetrahydrofolate. Reaction R00943. No gene is listed for this step.

[Further reactions]
  Riboflavin => FMN. ATP + Riboflavin <=> ADP + FMN (R00549, EC 2.7.1.26). Catalysed by riboflavin kinase / FMN adenylyltransferase: FBF35_06790.
  FMN => FAD. ATP + FMN <=> Diphosphate + FAD (R00161, EC 2.7.7.2). Catalysed by riboflavin kinase / FMN adenylyltransferase: FBF35_06790.
  Thiamin monophosphate => Thiamin diphosphate. ATP + Thiamin monophosphate <=> ADP + Thiamin diphosphate (R00617, EC 2.7.4.16). Catalysed by thiamine-monophosphate kinase: thiL (FBF35_06440).
  2-Methoxy-6-all-trans-polyprenyl-1,4-benzoquinol => 5-Methoxy-2-methyl-3-(all-trans-polyprenyl)benzene-1,4-diol. S-Adenosyl-L-methionine + 2-Methoxy-6-all-trans-polyprenyl-1,4-benzoquinol <=> S-Adenosyl-L-homocysteine + 5-Methoxy-2-methyl-3-(all-trans-polyprenyl)benzene-1,4-diol (R09737, EC 2.1.1.201). Catalysed by demethylmenaquinone methyltransferase / 2-methoxy-6-polyprenyl-1,4-benzoquinol methylase: FBF35_01885.
  Nicotinate D-ribonucleotide => Deamino-NAD+. ATP + Nicotinate D-ribonucleotide <=> Diphosphate + Deamino-NAD+ (R03005, EC 2.7.7.18). Catalysed by nicotinate-nucleotide adenylyltransferase: FBF35_06310.
  Deamino-NAD+ => NAD+. ATP + Deamino-NAD+ + L-Glutamine + H2O <=> AMP + Diphosphate + NAD+ + L-Glutamate (R00257, EC 6.3.5.1). Catalysed by NAD+ synthase (glutamine-hydrolysing): FBF35_08325.
  D-Fructose 6-phosphate => D-Mannose 6-phosphate. D-Mannose 6-phosphate <=> D-Fructose 6-phosphate (R00772, EC 5.3.1.8). Catalysed by mannose-6-phosphate isomerase: manA (FBF35_03660).
  7,8-Dihydroneopterin => 6-(Hydroxymethyl)-7,8-dihydropterin. 7,8-Dihydroneopterin <=> Glycolaldehyde + 6-(Hydroxymethyl)-7,8-dihydropterin (R03504, EC 4.1.2.25). Catalysed by dihydroneopterin aldolase / 2-amino-4-hydroxy-6-hydroxymethyldihydropteridine diphosphokinase: folK (FBF35_01595).
  6-(Hydroxymethyl)-7,8-dihydropterin => Dihydropteroate. 6-(Hydroxymethyl)-7,8-dihydropterin + 4-Aminobenzoate <=> Dihydropteroate + H2O (R03066, EC 2.5.1.15). Catalysed by dihydropteroate synthase: folP (FBF35_01590).
  6-Hydroxymethyl-7,8-dihydropterin diphosphate => Dihydropteroate. 6-Hydroxymethyl-7,8-dihydropterin diphosphate + 4-Aminobenzoate <=> Diphosphate + Dihydropteroate (R03067, EC 2.5.1.15). Catalysed by dihydropteroate synthase: folP.
  Dihydropteroate => Dihydrofolate. ATP + Dihydropteroate + L-Glutamate <=> ADP + Orthophosphate + Dihydrofolate (R02237, EC 6.3.2.12, 6.3.2.17). Catalysed by dihydrofolate synthase / folylpolyglutamate synthase: FBF35_06185.
  Dihydrofolate <=> Tetrahydrofolate. Tetrahydrofolate + NAD+ <=> Dihydrofolate + NADH + H+ (R00936, EC 1.5.1.3). Catalysed by dihydrofolate reductase: FBF35_06950.
  Dihydrofolate <=> Tetrahydrofolate. Tetrahydrofolate + NADP+ <=> Dihydrofolate + NADPH + H+ (R00939, EC 1.5.1.3). Catalysed by dihydrofolate reductase: FBF35_06950.
  D-Glucose 1-phosphate => UDP-glucose. UTP + D-Glucose 1-phosphate <=> Diphosphate + UDP-glucose (R00289, EC 2.7.7.9). Catalysed by UTP--glucose-1-phosphate uridylyltransferase: FBF35_08865.
  2-Oxo-3-hydroxy-4-phosphobutanoate <=> O-Phospho-4-hydroxy-L-threonine. O-Phospho-4-hydroxy-L-threonine + 2-Oxoglutarate <=> 2-Oxo-3-hydroxy-4-phosphobutanoate + L-Glutamate (R05085, EC 2.6.1.52). Catalysed by phosphoserine aminotransferase: FBF35_08915.
  6-Amino-6-deoxyfutalosine => Futalosine. 6-Amino-6-deoxyfutalosine + H2O <=> Futalosine + Ammonia (R10695, EC 3.5.4.40). Catalysed by aminodeoxyfutalosine deaminase: FBF35_00350.
  D-Ribose 5-phosphate + D-Glyceraldehyde 3-phosphate + L-Glutamine => Pyridoxal phosphate. D-Ribose 5-phosphate + D-Glyceraldehyde 3-phosphate + L-Glutamine <=> Pyridoxal phosphate + L-Glutamate + 3 H2O + Orthophosphate (R10089, EC 4.3.3.6). Catalysed by pyridoxal 5'-phosphate synthase pdxS subunit: pdxS (FBF35_05820); pyridoxal 5'-phosphate synthase pdxT subunit: pdxT (FBF35_05815).
  Chorismate => 4-Amino-4-deoxychorismate. Chorismate + L-Glutamine <=> 4-Amino-4-deoxychorismate + L-Glutamate (R01716, EC 2.6.1.85). Catalysed by para-aminobenzoate synthetase component II: FBF35_00515.
  Phylloquinone => Phylloquinol. Phylloquinone + NADH + H+ <=> Phylloquinol + NAD+ (R03816, EC 1.6.5.2). Catalysed by NAD(P)H dehydrogenase (quinone): FBF35_03725; NAD(P)H dehydrogenase (quinone): FBF35_10240.
  GTP => 7,8-Dihydroneopterin 3'-triphosphate. GTP + H2O <=> 7,8-Dihydroneopterin 3'-triphosphate + Formate (R00424, EC 3.5.4.16). Catalysed by GTP cyclohydrolase IA: folE (FBF35_01585).
  Menaquinone => Menaquinol. Menaquinone + H+ + NADH <=> Menaquinol + NAD+ (R02964, EC 1.6.5.2). Catalysed by NAD(P)H dehydrogenase (quinone): FBF35_03725; NAD(P)H dehydrogenase (quinone): FBF35_10240.
  NAD+ => NADP+. ATP + NAD+ <=> ADP + NADP+ (R00104, EC 2.7.1.23). Catalysed by NAD+ kinase: FBF35_04945.
  Dihydrofolate <=> Folate. Dihydrofolate + NAD+ <=> Folate + NADH + H+ (R02235, EC 1.5.1.3). Catalysed by dihydrofolate reductase: FBF35_06950.
  Folate => Tetrahydrofolate. Tetrahydrofolate + 2 NAD+ <=> Folate + 2 NADH + 2 H+ (R00937, EC 1.5.1.3). Catalysed by dihydrofolate reductase: FBF35_06950.
  Tetrahydrofolate <=> THF-L-glutamate. ATP + Tetrahydrofolate + L-Glutamate <=> ADP + Orthophosphate + THF-L-glutamate (R00942, EC 6.3.2.17). Catalysed by dihydrofolate synthase / folylpolyglutamate synthase: FBF35_06185.
  Folate => Tetrahydrofolate. Tetrahydrofolate + 2 NADP+ <=> Folate + 2 NADPH + 2 H+ (R00940, EC 1.5.1.3). Catalysed by dihydrofolate reductase: FBF35_06950.
  Dihydrofolate <=> Folate. Dihydrofolate + NADP+ <=> Folate + NADPH + H+ (R02236, EC 1.5.1.3). Catalysed by dihydrofolate reductase: FBF35_06950.
  Enzyme N6-(dihydrolipoyl)lysine <=> Enzyme N6-(lipoyl)lysine. Enzyme N6-(dihydrolipoyl)lysine + NAD+ <=> Enzyme N6-(lipoyl)lysine + NADH + H+ (R07618, EC 1.8.1.4). Catalysed by dihydrolipoyl dehydrogenase: lpdA (FBF35_02260), lpdA (FBF35_05065).
  L-Methionine => S-Adenosyl-L-methionine. Orthophosphate + Diphosphate + S-Adenosyl-L-methionine <=> ATP + L-Methionine + H2O (R00177, EC 2.5.1.6). Catalysed by S-adenosylmethionine synthetase: FBF35_05280.
  Nicotinamide => Nicotinate. Nicotinamide + H2O <=> Nicotinate + Ammonia (R01268, EC 3.5.1.19). Catalysed by nicotinamidase/pyrazinamidase: FBF35_02345.
  Nicotinate => Nicotinate D-ribonucleotide. Nicotinate D-ribonucleotide + Diphosphate + ADP + Orthophosphate <=> Nicotinate + 5-Phospho-alpha-D-ribose 1-diphosphate + ATP + H2O + H+ (R01724, EC 6.3.4.21). Catalysed by nicotinate phosphoribosyltransferase: FBF35_07105.
  L-Cysteine => [Enzyme]-S-sulfanylcysteine. [Enzyme]-cysteine + L-Cysteine <=> [Enzyme]-S-sulfanylcysteine + L-Alanine (R07460, EC 2.8.1.7). Catalysed by cysteine desulfurase: FBF35_04270.
  Octanoic acid => [Lipoyl-carrier protein E2]-N6-octanoyl-L-lysine. ATP + Octanoic acid + Lipoyl-carrier protein E2 <=> [Lipoyl-carrier protein E2]-N6-octanoyl-L-lysine + AMP + Diphosphate (R12429, EC 6.3.1.20). Catalysed by lipoate---protein ligase: FBF35_03680.
  7,8-Dihydrobiopterin => Tetrahydrobiopterin. Tetrahydrobiopterin + NADP+ <=> 7,8-Dihydrobiopterin + NADPH + H+ (R11765, EC 1.5.1.3). Catalysed by dihydrofolate reductase: FBF35_06950.
  THF-polyglutamate <=> THF-polyglutamate. ATP + THF-polyglutamate(n) + L-Glutamate <=> ADP + Orthophosphate + THF-polyglutamate(n+1) (R04241, EC 6.3.2.17). Catalysed by dihydrofolate synthase / folylpolyglutamate synthase: FBF35_06185.

[Modules complete in this genome]
  Adenine ribonucleotide biosynthesis, IMP => ADP,ATP (M00049)
  Coenzyme A biosynthesis, pantothenate => CoA (M00120)
  Lipoic acid biosynthesis, plants and bacteria, octanoyl-ACP => dihydrolipoyl-E2/H (M00881)
  Pyridoxal phosphate biosynthesis, R5P + glyceraldehyde-3P + glutamine => pyridoxal-P (M00916)
